seed:Chorismate Synthesis in Escherichia coli K-12
Subsystem of Escherichia coli str. K-12 substr. MG1655 merged with RP_model_1_1 (brsynth/rptools), a genome-scale metabolic model of Escherichia coli K-12. It holds 9 reactions and 13 genes.
The model file names no subsystems; reactions are grouped by the subsystem or pathway that their identifiers have in BiGG, VMH, KEGG or MetaCyc, so a group may be only a fragment of its pathway.

reaction | equation | compartment | EC | gene rule | PMID
R2FC64CE2 | H2O + D-erythrose 4-phosphate + phosphoenolpyruvate => 7-phospho-2-dehydro-3-deoxy-D-arabino-heptonate + phosphate | cytoplasm | 2.5.1.54 | AROF_ECOLI or AROG_ECOLI or AROH_ECOLI | -
R9D1B4549 | 7-phospho-2-dehydro-3-deoxy-D-arabino-heptonate => 3-dehydroquinate + phosphate | cytoplasm | 4.2.3.4 | AROB_ECOLI | -
RA273BC1A | 3-dehydroquinate => H2O + 3-dehydroshikimate | cytoplasm | 4.2.1.10 | AROD_ECOLI | -
RC9D3A194 | H(+) + NADPH + 3-dehydroshikimate <=> NADP(+) + shikimate | cytoplasm | 1.1.1.25, 1.1.1.282 | AROE_ECOLI or YDIB_ECOLI | -
R4346518 | ATP + shikimate => H(+) + 3-phosphoshikimate + ADP | cytoplasm | 2.7.1.71 | AROK_ECOLI or AROL_ECOLI | -
R5F01904 | 3-phosphoshikimate + phosphoenolpyruvate <=> 5-O-(1-carboxyvinyl)-3-phosphoshikimate + phosphate | cytoplasm | 2.5.1.19 | AROA_ECOLI | -
RAB311DE2 | 5-O-(1-carboxyvinyl)-3-phosphoshikimate => chorismate + phosphate | cytoplasm | 4.2.3.5 | AROC_ECOLI | -
RE7186160 | chorismate => prephenate | cytoplasm | 5.4.99.5 | PHEA_ECOLI or TYRA_ECOLI | -
R5EDF42A7 | prephenate + NAD(+) => NADH + CO2 + 3-(4-hydroxyphenyl)pyruvate | cytoplasm | 1.3.1.12 | TYRA_ECOLI | -